One subsystem of 2702.511 (emmamglass/bacterialvaginosis_interactions), a genome-scale metabolic model of Gardnerella vaginalis: 3 reactions and 3 genes.
The model file names no subsystems; reactions are grouped by the subsystem or pathway that their identifiers have in BiGG, VMH, KEGG or MetaCyc, so a group may be only a fragment of its pathway.
Identifiers like gvg:HMPREF0421_20896 are KEGG genes, often of other species, which seem to stand in for this genome's matching genes.

reaction | equation | compartment | EC | gene rule | PMID
Acetolactate Synthase | Pyruvate + H+ + 2-Oxobutyrate ⇌ CO2 + 2-Aceto-2-hydroxybutanoate | cytosol | 2.2.1.6 | gvg:HMPREF0421_20896 | -
(S)-2-acetolactate pyruvate-lyase (carboxylating) | 2 Pyruvate + H+ → CO2 + (2S)-2-hydroxy-2-methyl-3-oxobutanoate | cytosol | 2.2.1.6, 4.1.3.18 | gvg:HMPREF0421_20896 | -
Valine--Pyruvate Aminotransferase | Pyruvate + L-Valine ⇌ L-Alanine + 3-Methyl-2-oxobutanoate | cytosol | 2.6.1.66 | gvh:HMPREF9231_0108 or gvg:HMPREF0421_20798 | -

Genes: gvg:HMPREF0421_20896, gvh:HMPREF9231_0108, gvg:HMPREF0421_20798

Subsystem: Valine, leucine and isoleucine biosynthesis